Unassigned in Staphylococcus aureus subsp aureus ED133
Subsystem of AGORA2 Staphylococcus aureus subsp aureus ED133, a genome-scale metabolic model of Staphylococcus aureus subsp aureus ED133, version 2.01. It holds 5 reactions and 4 genes.

- ATP + H+ + Propionate -> Propinol adenylate + Diphosphate in the cytosol. Propanoate:CoA ligase (AMP-forming) irreversible, encoded by SAOV_RS09010.
- Propinol adenylate + CoA <-> AMP + H+ + Propanoyl-CoA in the cytosol. Propinol Adenylate:Coa Ligase (AMP-Forming) Ec:6.2.1.17 Ec:6.2.1.1, encoded by SAOV_RS09010.
- ATP + D-glycerate -> 3-Phospho-D-glycerate + ADP + H+ in the cytosol. ATP:(R)-Glycerate 3-Phosphotransferase Ec:2.7.1.31, encoded by SAOV_RS13055 or SAOV_RS03995.
- Isocitrate + NADP+ <-> oxalatosuccinate(3-) + H+ + NADPH in the cytosol. Isocitrate:NADP+ Oxidoreductase (Decarboxylating) Ec:1.1.1.42, encoded by SAOV_RS08800.
- oxalatosuccinate(3-) + H+ -> 2-Oxoglutarate + CO2 in the cytosol. Oxalosuccinate:NADP+ Oxidoreductase (Decarboxylating) Ec:1.1.1.42, encoded by SAOV_RS08800.